Cardiolipin Biosynthesis CL(20:4(5Z,8Z,11Z,14Z)/18:2(9Z,12Z)/22:5(4Z,7Z,10Z,13Z,16Z)/20:5(5Z,8Z,11Z,14Z,17Z)) (SMP0325028)

Organism: Mus musculus
Category: Metabolite Pathway / Metabolic

Summary
Cardiolipin (CL) is an important component of the inner mitochondrial membrane where it constitutes about 20% of the total lipid composition. It is essential for the optimal function of numerous enzymes that are involved in mitochondrial energy metabolism (Wikipedia). Cardiolipin biosynthesis occurs mainly in the mitochondria, but there also exists an alternative synthesis route for CDP-diacylglycerol that takes place in the endoplasmic reticulum. This second route may supplement this pathway. All membrane-localized enzymes are coloured dark green in the image. First, dihydroxyacetone phosphate (or glycerone phosphate) from glycolysis is used by the cytosolic enzyme glycerol-3-phosphate dehydrogenase [NAD(+)] to synthesize sn-glycerol 3-phosphate. Second, the mitochondrial outer membrane enzyme glycerol-3-phosphate acyltransferase esterifies an acyl-group to the sn-1 position of sn-glycerol 3-phosphate to form 1-acyl-sn-glycerol 3-phosphate (lysophosphatidic acid or LPA). Third, the enzyme 1-acyl-sn-glycerol-3-phosphate acyltransferase converts LPA into phosphatidic acid (PA or 1,2-diacyl-sn-glycerol 3-phosphate) by esterifying an acyl-group to the sn-2 position of the glycerol backbone. PA is then transferred to the inner mitochondrial membrane to continue cardiolipin synthesis. Fourth, magnesium-dependent phosphatidate cytidylyltransferase catalyzes the conversion of PA into CDP-diacylglycerol. Fifth, CDP-diacylglycerol--glycerol-3-phosphate 3-phosphatidyltransferase synthesizes phosphatidylglycerophosphate (PGP). Sixth, phosphatidylglycerophosphatase and protein-tyrosine phosphatase dephosphorylates PGP to form phosphatidylglycerol (PG). Last, cardiolipin synthase catalyzes the synthesis of cardiolipin by transferring a phosphatidyl group from a second CDP-diacylglycerol to PG. It requires a divalent metal cation cofactor.

References
PMID 3027100, PMID 3755721, PMID 3015943, PMID 1721057, PMID 16682971, PMID 16141072